Glyoxylate and dicarboxylate metabolism in Lactobacillus helveticus
Subsystem of Lactobacillus helveticus CIRM-BIA 951 (Tjmoutinho/Lactobacillus), a genome-scale metabolic model of Lactobacillus helveticus. It holds 3 reactions and 6 genes.
The model file names no subsystems; reactions are grouped by the subsystem or pathway that their identifiers have in BiGG, VMH, KEGG or MetaCyc, so a group may be only a fragment of its pathway.

1. Glycolate:NADP+ oxidoreductase (rxn00324_c), EC 1.1.1.26, 1.1.1.79
   NADP + Glycolate ⇌ NADPH + Glyoxalate + H+  (cytosol)
   Genes: (1226334_._3_._peg_._1766 or 1226334_._3_._peg_._1767 or 1226334_._3_._peg_._1768) and (1226334_._3_._peg_._1766 or 1226334_._3_._peg_._1767 or 1226334_._3_._peg_._1768)

2. Glycolate:NAD+ oxidoreductase (rxn00512_c), EC 1.1.1.26, 1.1.1.29, 1.1.99.14
   NAD + Glycolate ⇌ NADH + Glyoxalate + H+  (cytosol)
   Genes: ((1226334_._3_._peg_._1766 or 1226334_._3_._peg_._1767 or 1226334_._3_._peg_._1768) and (1226334_._3_._peg_._1766 or 1226334_._3_._peg_._1767 or 1226334_._3_._peg_._1768)) or (1226334_._3_._peg_._1766 or 1226334_._3_._peg_._1767 or 1226334_._3_._peg_._1768)

3. hydroxypyruvate carboxy-lyase (glycolaldehyde-forming) (rxn01014_c), EC 4.1.1.40
   H+ + Hydroxypyruvate ⇌ CO2 + Glycolaldehyde  (cytosol)
   Genes: 1226334_._3_._peg_._1350 or 1226334_._3_._peg_._1351 or 1226334_._3_._peg_._349

Genes: 1226334_._3_._peg_._1766, 1226334_._3_._peg_._1767, 1226334_._3_._peg_._1768, 1226334_._3_._peg_._1350, 1226334_._3_._peg_._1351, 1226334_._3_._peg_._349